One subsystem of Halomonas_elongata_ModelV2 (EnuhBlaise/Halomonas-elongata-Genome-Scale-Model), a genome-scale metabolic model of Halomonas elongata: 175 reactions and 24 genes (part 1 of 2).
The model file names no subsystems; reactions are grouped by the subsystem or pathway that their identifiers have in BiGG, VMH, KEGG or MetaCyc, so a group may be only a fragment of its pathway.

1. Acyl-(acyl carrier protein):phosphate acyltransferase (C12:0)
   Dodecanoyl-ACP (n-C12:0ACP) + H+ + Phosphate => Acyl carrier protein + Dodecanoly-phosphate (n-C12:0)  (cytosol)
   Genes: fig_6666666_879901_peg_1974 or (fig_6666666_879901_peg_1974 and fig_6666666_879901_peg_1977)

2. Acyl-phosphate:glycerol-3-phosphate acyltransferase (C12:0)
   Dodecanoly-phosphate (n-C12:0) + Glycerol 3-phosphate => 1-dodecanoyl-sn-glycerol 3-phosphate + H+ + Phosphate  (cytosol)
   Genes: fig_6666666_879901_peg_1826

3. 1-tetradecanoyl-sn-glycerol 3-phosphate O-acyltransferase (n-C12:0), EC 2.3.1.51
   1-dodecanoyl-sn-glycerol 3-phosphate + Dodecanoyl-ACP (n-C12:0ACP) => Acyl carrier protein + 1,2-didodecanoyl-sn-glycerol 3-phosphate  (cytosol)
   Genes: fig_6666666_879901_peg_604

4. CDP-diacylglycerol synthetase (n-C12:0), EC 2.7.7.41
   CTP + H+ + 1,2-didodecanoyl-sn-glycerol 3-phosphate => CDP-1,2-didodecanoylglycerol + Diphosphate  (cytosol)
   Genes: fig_6666666_879901_peg_1734

5. Phosphatidylglycerol synthase (n-C12:0), EC 2.7.8.5
   CDP-1,2-didodecanoylglycerol + Glycerol 3-phosphate => CMP + H+ + Phosphatidylglycerophosphate (didodecanoyl, n-C12:0)  (cytosol)
   Genes: fig_6666666_879901_peg_952

6. Phosphatidylglycerol phosphate phosphatase (n-C14:0), EC 3.1.3.27
   H2O + Phosphatidylglycerophosphate (didodecanoyl, n-C12:0) => Phosphatidylglycerol (didodecanoyl, n-C12:0) + Phosphate  (cytosol)
   Genes: fig_6666666_879901_peg_2758

7. Phosphatidylserine syntase (n-C12:0), EC 2.7.8.8
   CDP-1,2-didodecanoylglycerol + L-Serine => CMP + H+ + Phosphatidylserine (didodecanoyl, n-C12:0)  (cytosol)
   Genes: fig_6666666_879901_peg_2944

8. Phosphatidylserine decarboxylase (n-C12:0), EC 4.1.1.65
   H+ + Phosphatidylserine (didodecanoyl, n-C12:0) => CO2 + Phosphatidylethanolamine (didodecanoyl, n-C12:0)  (cytosol)
   Genes: fig_6666666_879901_peg_2932

9. Phosphatidate phosphatase (n-C12:0)
   H2O + 1,2-didodecanoyl-sn-glycerol 3-phosphate => 1,2-Diacyl-sn-glycerol (didodecanoyl, n-C12:0) + Phosphate  (cytosol)

10. Diacylglycerol kinase (n-C12:0)
   1,2-Diacyl-sn-glycerol (didodecanoyl, n-C12:0) + ATP => ADP + H+ + 1,2-didodecanoyl-sn-glycerol 3-phosphate  (cytosol)
   Genes: fig_6666666_879901_peg_3297 or fig_6666666_879901_peg_461

11. Acylphosphatase (C12:0)
   Dodecanoly-phosphate (n-C12:0) + H2O => Dodecanoate (n-C12:0) + 2 H+ + Phosphate  (cytosol)
   Genes: fig_6666666_879901_peg_163

12. 2-acyl-glycerophospho-ethanolamine acyltransferase (n-C12:0)
   2-Acyl-sn-glycero-3-phosphoethanolamine (n-C12:0) + ATP + Dodecanoate (n-C12:0) => AMP + Phosphatidylethanolamine (didodecanoyl, n-C12:0) + Diphosphate  (cytosol)
   Genes: fig_6666666_879901_peg_1505

13. 2-acyl-glycerophospho-glycerol acyltransferase (n-C12:0)
   2-Acyl-sn-glycero-3-phosphoglycerol (n-C12:0) + ATP + Dodecanoate (n-C12:0) => AMP + Phosphatidylglycerol (didodecanoyl, n-C12:0) + Diphosphate  (cytosol)
   Genes: fig_6666666_879901_peg_1505

14. Acyl-(acyl carrier protein):phosphate acyltransferase (C14:0)
   H+ + Myristoyl-ACP (n-C14:0ACP) + Phosphate => Acyl carrier protein + Tetradecanoyl-phosphate (n-C14:0)  (cytosol)
   Genes: fig_6666666_879901_peg_1974 or (fig_6666666_879901_peg_1974 and fig_6666666_879901_peg_1977)

15. Acyl-phosphate:glycerol-3-phosphate acyltransferase (C14:0)
   Glycerol 3-phosphate + Tetradecanoyl-phosphate (n-C14:0) => 1-tetradecanoyl-sn-glycerol 3-phosphate + H+ + Phosphate  (cytosol)
   Genes: fig_6666666_879901_peg_1826

16. 1-tetradecanoyl-sn-glycerol 3-phosphate O-acyltransferase (n-C14:0), EC 2.3.1.51
   1-tetradecanoyl-sn-glycerol 3-phosphate + Myristoyl-ACP (n-C14:0ACP) => Acyl carrier protein + 1,2-ditetradecanoyl-sn-glycerol 3-phosphate  (cytosol)
   Genes: fig_6666666_879901_peg_604

17. CDP-diacylglycerol synthetase (n-C14:0), EC 2.7.7.41
   CTP + H+ + 1,2-ditetradecanoyl-sn-glycerol 3-phosphate => CDP-1,2-ditetradecanoylglycerol + Diphosphate  (cytosol)
   Genes: fig_6666666_879901_peg_1734

18. Phosphatidylglycerol synthase (n-C14:0)
   CDP-1,2-ditetradecanoylglycerol + Glycerol 3-phosphate => CMP + H+ + Phosphatidylglycerophosphate (ditetradecanoyl, n-C14:0)  (cytosol)
   Genes: fig_6666666_879901_peg_952

19. Phosphatidylserine syntase (n-C14:0)
   CDP-1,2-ditetradecanoylglycerol + L-Serine => CMP + H+ + Phosphatidylserine (ditetradecanoyl, n-C14:0)  (cytosol)

20. Phosphatidylserine decarboxylase (n-C14:0)
   H+ + Phosphatidylserine (ditetradecanoyl, n-C14:0) => CO2 + Phosphatidylethanolamine (ditetradecanoyl, n-C14:0)  (cytosol)

21. Phosphatidate phosphatase (n-C14:0)
   H2O + 1,2-ditetradecanoyl-sn-glycerol 3-phosphate => 1,2-Diacyl-sn-glycerol (ditetradecanoyl, n-C14:0) + Phosphate  (cytosol)

22. Diacylglycerol kinase (n-C14:0)
   1,2-Diacyl-sn-glycerol (ditetradecanoyl, n-C14:0) + ATP => ADP + H+ + 1,2-ditetradecanoyl-sn-glycerol 3-phosphate  (cytosol)
   Genes: fig_6666666_879901_peg_3297 or fig_6666666_879901_peg_461

23. Acylphosphatase (C14:0)
   H2O + Tetradecanoyl-phosphate (n-C14:0) => 2 H+ + Phosphate + Tetradecanoate (n-C14:0)  (cytosol)
   Genes: fig_6666666_879901_peg_163

24. 2-acyl-glycerophospho-ethanolamine acyltransferase (n-C14:0)
   2-Acyl-sn-glycero-3-phosphoethanolamine (n-C14:0) + ATP + Tetradecanoate (n-C14:0) => AMP + Phosphatidylethanolamine (ditetradecanoyl, n-C14:0) + Diphosphate  (cytosol)
   Genes: fig_6666666_879901_peg_1505

25. 2-acyl-glycerophospho-glycerol acyltransferase (n-C14:0)
   2-Acyl-sn-glycero-3-phosphoglycerol (n-C14:0) + ATP + Tetradecanoate (n-C14:0) => AMP + Phosphatidylglycerol (ditetradecanoyl, n-C14:0) + Diphosphate  (cytosol)
   Genes: fig_6666666_879901_peg_1505

26. Acyl-(acyl carrier protein):phosphate acyltransferase (C14:1)
   H+ + Phosphate + Cis-tetradec-7-enoyl-[acyl-carrier protein] (n-C14:1) => Acyl carrier protein + Tetradecanoyl-phosphate (n-C14:1)  (cytosol)
   Genes: fig_6666666_879901_peg_1974 or (fig_6666666_879901_peg_1974 and fig_6666666_879901_peg_1977)

27. Acyl-phosphate:glycerol-3-phosphate acyltransferase (C14:1)
   Glycerol 3-phosphate + Tetradecanoyl-phosphate (n-C14:1) => 1-tetradec-7-enoyl-sn-glycerol 3-phosphate + H+ + Phosphate  (cytosol)
   Genes: fig_6666666_879901_peg_1826

28. 1-tetradec-7-enoyl-sn-glycerol 3-phosphate O-acyltransferase (n-C14:1), EC 2.3.1.51
   1-tetradec-7-enoyl-sn-glycerol 3-phosphate + Cis-tetradec-7-enoyl-[acyl-carrier protein] (n-C14:1) => Acyl carrier protein + 1,2-ditetradec-7-enoyl-sn-glycerol 3-phosphate  (cytosol)
   Genes: fig_6666666_879901_peg_604

29. CDP-diacylglycerol synthetase (n-C14:1), EC 2.7.7.41
   CTP + H+ + 1,2-ditetradec-7-enoyl-sn-glycerol 3-phosphate => CDP-1,2-ditetradec-7-enoylglycerol + Diphosphate  (cytosol)
   Genes: fig_6666666_879901_peg_1734

30. Phosphatidylglycerol synthase (n-C14:1)
   CDP-1,2-ditetradec-7-enoylglycerol + Glycerol 3-phosphate => CMP + H+ + Phosphatidylglycerophosphate (ditetradec-7-enoyl, n-C14:1)  (cytosol)
   Genes: fig_6666666_879901_peg_952

31. Phosphatidylserine syntase (n-C14:1)
   CDP-1,2-ditetradec-7-enoylglycerol + L-Serine => CMP + H+ + Phosphatidylserine (ditetradec-7-enoyl, n-C14:1)  (cytosol)

32. Phosphatidylserine decarboxylase (n-C14:1)
   H+ + Phosphatidylserine (ditetradec-7-enoyl, n-C14:1) => CO2 + Phosphatidylethanolamine (ditetradec-7-enoyl, n-C14:1)  (cytosol)

33. Phosphatidate phosphatase (n-C14:1)
   H2O + 1,2-ditetradec-7-enoyl-sn-glycerol 3-phosphate => 1,2-Diacyl-sn-glycerol (ditetradec-7-enoyl, n-C14:1) + Phosphate  (cytosol)

34. Diacylglycerol kinase (n-C14:1)
   1,2-Diacyl-sn-glycerol (ditetradec-7-enoyl, n-C14:1) + ATP => ADP + H+ + 1,2-ditetradec-7-enoyl-sn-glycerol 3-phosphate  (cytosol)
   Genes: fig_6666666_879901_peg_3297 or fig_6666666_879901_peg_461

35. Acylphosphatase (C14:1)
   H2O + Tetradecanoyl-phosphate (n-C14:1) => 2 H+ + Phosphate + Tetradecenoate (n-C14:1)  (cytosol)
   Genes: fig_6666666_879901_peg_163

36. 2-acyl-glycerophospho-ethanolamine acyltransferase (n-C14:1)
   2-Acyl-sn-glycero-3-phosphoethanolamine (n-C14:1) + ATP + Tetradecenoate (n-C14:1) => AMP + Phosphatidylethanolamine (ditetradec-7-enoyl, n-C14:1) + Diphosphate  (cytosol)
   Genes: fig_6666666_879901_peg_1505

37. 2-acyl-glycerophospho-glycerol acyltransferase (n-C14:1)
   2-Acyl-sn-glycero-3-phosphoglycerol (n-C14:1) + ATP + Tetradecenoate (n-C14:1) => AMP + Phosphatidylglycerol (ditetradec-7-enoyl, n-C14:1) + Diphosphate  (cytosol)
   Genes: fig_6666666_879901_peg_1505

38. Acyl-(acyl carrier protein):phosphate acyltransferase (C16:0)
   H+ + Palmitoyl-ACP (n-C16:0ACP) + Phosphate => Acyl carrier protein + Hexadecanoyl-phosphate (n-C16:0)  (cytosol)
   Genes: fig_6666666_879901_peg_1974 or (fig_6666666_879901_peg_1974 and fig_6666666_879901_peg_1977)

39. Acyl-phosphate:glycerol-3-phosphate acyltransferase (C16:0)
   Glycerol 3-phosphate + Hexadecanoyl-phosphate (n-C16:0) => 1-hexadecanoyl-sn-glycerol 3-phosphate + H+ + Phosphate  (cytosol)
   Genes: fig_6666666_879901_peg_1826

40. 1-hexadecanoyl-sn-glycerol 3-phosphate O-acyltransferase (n-C16:0), EC 2.3.1.51
   1-hexadecanoyl-sn-glycerol 3-phosphate + Palmitoyl-ACP (n-C16:0ACP) => Acyl carrier protein + 1,2-dihexadecanoyl-sn-glycerol 3-phosphate  (cytosol)
   Genes: fig_6666666_879901_peg_604

41. CDP-diacylglycerol synthetase (n-C16:0), EC 2.7.7.41
   CTP + H+ + 1,2-dihexadecanoyl-sn-glycerol 3-phosphate => CDP-1,2-dihexadecanoylglycerol + Diphosphate  (cytosol)
   Genes: fig_6666666_879901_peg_1734

42. CDPPT160
   CDP-1,2-dihexadecanoylglycerol + Myo-Inositol => CMP + H+ + Phosphatidyl 1D myo inositol  (cytosol)

43. Phosphatidylglycerol synthase (n-C16:0), EC 2.7.8.5
   CDP-1,2-dihexadecanoylglycerol + Glycerol 3-phosphate => CMP + H+ + Phosphatidylglycerophosphate (dihexadecanoyl, n-C16:0)  (cytosol)
   Genes: fig_6666666_879901_peg_3979 or fig_6666666_879901_peg_952

44. Phosphatidylglycerol phosphate phosphatase (n-C16:0), EC 3.1.3.27
   H2O + Phosphatidylglycerophosphate (dihexadecanoyl, n-C16:0) => Phosphatidylglycerol (dihexadecanoyl, n-C16:0) + Phosphate  (cytosol)
   Genes: fig_6666666_879901_peg_2758

45. Phosphatidylserine syntase (n-C16:0), EC 2.7.8.8
   CDP-1,2-dihexadecanoylglycerol + L-Serine => CMP + H+ + Phosphatidylserine (dihexadecanoyl, n-C16:0)  (cytosol)
   Genes: fig_6666666_879901_peg_2944

46. Phosphatidylserine decarboxylase (n-C16:0), EC 4.1.1.65
   H+ + Phosphatidylserine (dihexadecanoyl, n-C16:0) => CO2 + Phosphatidylethanolamine (dihexadecanoyl, n-C16:0)  (cytosol)
   Genes: fig_6666666_879901_peg_2932

47. Acylphosphatase (C16:0)
   H2O + Hexadecanoyl-phosphate (n-C16:0) => 2 H+ + Hexadecanoate (n-C16:0) + Phosphate  (cytosol)
   Genes: fig_6666666_879901_peg_163

48. 2-acyl-glycerophospho-ethanolamine acyltransferase (n-C16:0), EC 2.3.1.40
   2-Acyl-sn-glycero-3-phosphoethanolamine (n-C16:0) + ATP + Hexadecanoate (n-C16:0) => AMP + Phosphatidylethanolamine (dihexadecanoyl, n-C16:0) + Diphosphate  (cytosol)
   Genes: fig_6666666_879901_peg_1505

49. 2-acyl-glycerophospho-glycerol acyltransferase (n-C16:0)
   2-Acyl-sn-glycero-3-phosphoglycerol (n-C16:0) + ATP + Hexadecanoate (n-C16:0) => AMP + Phosphatidylglycerol (dihexadecanoyl, n-C16:0) + Diphosphate  (cytosol)
   Genes: fig_6666666_879901_peg_1505

50. Acyl-(acyl carrier protein):phosphate acyltransferase (C16:1)
   H+ + Cis-hexadec-9-enoyl-[acyl-carrier protein] (n-C16:1) + Phosphate => Acyl carrier protein + Hexadecanoyl-phosphate (n-C16:1)  (cytosol)
   Genes: fig_6666666_879901_peg_1974 or (fig_6666666_879901_peg_1974 and fig_6666666_879901_peg_1977)

51. Acyl-phosphate:glycerol-3-phosphate acyltransferase (C16:1)
   Glycerol 3-phosphate + Hexadecanoyl-phosphate (n-C16:1) => 1-hexadec-9-enoyl-sn-glycerol 3-phosphate + H+ + Phosphate  (cytosol)
   Genes: fig_6666666_879901_peg_1826

52. 1-hexadec-7-enoyl-sn-glycerol 3-phosphate O-acyltransferase (n-C16:1), EC 2.3.1.51
   1-hexadec-9-enoyl-sn-glycerol 3-phosphate + Cis-hexadec-9-enoyl-[acyl-carrier protein] (n-C16:1) => Acyl carrier protein + 1,2-dihexadec-9-enoyl-sn-glycerol 3-phosphate  (cytosol)
   Genes: fig_6666666_879901_peg_604

53. CDP-diacylglycerol synthetase (n-C16:1), EC 2.7.7.41
   CTP + H+ + 1,2-dihexadec-9-enoyl-sn-glycerol 3-phosphate => CDP-1,2-dihexadec-9-enoylglycerol + Diphosphate  (cytosol)
   Genes: fig_6666666_879901_peg_1734

54. Phosphatidylglycerol synthase (n-C16:1), EC 2.7.8.5
   CDP-1,2-dihexadec-9-enoylglycerol + Glycerol 3-phosphate => CMP + H+ + Phosphatidylglycerophosphate (dihexadec-9-enoyl, n-C16:1)  (cytosol)
   Genes: fig_6666666_879901_peg_3979 or fig_6666666_879901_peg_952

55. Phosphatidylglycerol phosphate phosphatase (n-C16:1), EC 3.1.3.27
   H2O + Phosphatidylglycerophosphate (dihexadec-9-enoyl, n-C16:1) => Phosphatidylglycerol (dihexadec-9-enoyl, n-C16:1) + Phosphate  (cytosol)
   Genes: fig_6666666_879901_peg_2758

56. Phosphatidylserine syntase (n-C16:1), EC 2.7.8.8
   CDP-1,2-dihexadec-9-enoylglycerol + L-Serine => CMP + H+ + Phosphatidylserine (dihexadec-9-enoyl, n-C16:1)  (cytosol)
   Genes: fig_6666666_879901_peg_2944

57. Phosphatidylserine decarboxylase (n-C16:1), EC 4.1.1.65
   H+ + Phosphatidylserine (dihexadec-9-enoyl, n-C16:1) => CO2 + Phosphatidylethanolamine (dihexadec-9enoyl, n-C16:1)  (cytosol)
   Genes: fig_6666666_879901_peg_2932

58. Phosphatidate phosphatase (n-C16:1)
   H2O + 1,2-dihexadec-9-enoyl-sn-glycerol 3-phosphate => 1,2-Diacyl-sn-glycerol (dihexadec-9-enoyl, n-C16:1) + Phosphate  (cytosol)

59. Diacylglycerol kinase (n-C16:1)
   1,2-Diacyl-sn-glycerol (dihexadec-9-enoyl, n-C16:1) + ATP => ADP + H+ + 1,2-dihexadec-9-enoyl-sn-glycerol 3-phosphate  (cytosol)
   Genes: fig_6666666_879901_peg_3297 or fig_6666666_879901_peg_461

60. Acylphosphatase (C16:1)
   H2O + Hexadecanoyl-phosphate (n-C16:1) => 2 H+ + Hexadecenoate (n-C16:1) + Phosphate  (cytosol)
   Genes: fig_6666666_879901_peg_163

61. 2-acyl-glycerophospho-ethanolamine acyltransferase (n-C16:1)
   2-Acyl-sn-glycero-3-phosphoethanolamine (n-C16:1) + ATP + Hexadecenoate (n-C16:1) => AMP + Phosphatidylethanolamine (dihexadec-9enoyl, n-C16:1) + Diphosphate  (cytosol)
   Genes: fig_6666666_879901_peg_1505

62. 2-acyl-glycerophospho-glycerol acyltransferase (n-C16:1)
   2-Acyl-sn-glycero-3-phosphoglycerol (n-C16:1) + ATP + Hexadecenoate (n-C16:1) => AMP + Phosphatidylglycerol (dihexadec-9-enoyl, n-C16:1) + Diphosphate  (cytosol)
   Genes: fig_6666666_879901_peg_1505

63. Acyl-(acyl carrier protein):phosphate acyltransferase (C18:0)
   H+ + Octadecanoyl-ACP (n-C18:0ACP) + Phosphate => Acyl carrier protein + Octadecanoyl-phosphate (n-C18:0)  (cytosol)
   Genes: fig_6666666_879901_peg_1974 or (fig_6666666_879901_peg_1974 and fig_6666666_879901_peg_1977)

64. Acyl-phosphate:glycerol-3-phosphate acyltransferase (C18:0)
   Glycerol 3-phosphate + Octadecanoyl-phosphate (n-C18:0) => 1-octadecanoyl-sn-glycerol 3-phosphate + H+ + Phosphate  (cytosol)
   Genes: fig_6666666_879901_peg_1826

65. 1-octadecanoyl-sn-glycerol 3-phosphate O-acyltransferase (n-C18:0), EC 2.3.1.51
   1-octadecanoyl-sn-glycerol 3-phosphate + Octadecanoyl-ACP (n-C18:0ACP) => Acyl carrier protein + 1,2-dioctadecanoyl-sn-glycerol 3-phosphate  (cytosol)
   Genes: fig_6666666_879901_peg_604

66. CDP-diacylglycerol synthetase (n-C18:0), EC 2.7.7.41
   CTP + H+ + 1,2-dioctadecanoyl-sn-glycerol 3-phosphate => CDP-1,2-dioctadecanoylglycerol + Diphosphate  (cytosol)
   Genes: fig_6666666_879901_peg_1734

67. Phosphatidylglycerol synthase (n-C18:0), EC 2.7.8.5
   CDP-1,2-dioctadecanoylglycerol + Glycerol 3-phosphate => CMP + H+ + Phosphatidylglycerophosphate (dioctadecanoyl, n-C18:0)  (cytosol)
   Genes: fig_6666666_879901_peg_3979 or fig_6666666_879901_peg_952

68. Phosphatidylglycerol phosphate phosphatase (n-C18:0), EC 3.1.3.27
   H2O + Phosphatidylglycerophosphate (dioctadecanoyl, n-C18:0) => Phosphatidylglycerol (dioctadecanoyl, n-C18:0) + Phosphate  (cytosol)
   Genes: fig_6666666_879901_peg_2758

69. Phosphatidylserine syntase (n-C18:0), EC 2.7.8.8
   CDP-1,2-dioctadecanoylglycerol + L-Serine => CMP + H+ + Phosphatidylserine (dioctadecanoyl, n-C18:0)  (cytosol)
   Genes: fig_6666666_879901_peg_2944

70. Phosphatidylserine decarboxylase (n-C18:0), EC 4.1.1.65
   H+ + Phosphatidylserine (dioctadecanoyl, n-C18:0) => CO2 + Phosphatidylethanolamine (dioctadecanoyl, n-C18:0)  (cytosol)
   Genes: fig_6666666_879901_peg_2932

71. Phosphatidate phosphatase (n-C18:0)
   H2O + 1,2-dioctadecanoyl-sn-glycerol 3-phosphate => 1,2-Diacyl-sn-glycerol (dioctadecanoyl, n-C18:0) + Phosphate  (cytosol)

72. Diacylglycerol kinase (n-C18:0)
   1,2-Diacyl-sn-glycerol (dioctadecanoyl, n-C18:0) + ATP => ADP + H+ + 1,2-dioctadecanoyl-sn-glycerol 3-phosphate  (cytosol)
   Genes: fig_6666666_879901_peg_3297 or fig_6666666_879901_peg_461

73. Acylphosphatase (C18:0)
   H2O + Octadecanoyl-phosphate (n-C18:0) => 2 H+ + Octadecanoate (n-C18:0) + Phosphate  (cytosol)
   Genes: fig_6666666_879901_peg_163

74. 2-acyl-glycerophospho-ethanolamine acyltransferase (n-C18:0), EC 2.3.1.40
   2-Acyl-sn-glycero-3-phosphoethanolamine (n-C18:0) + ATP + Octadecanoate (n-C18:0) => AMP + Phosphatidylethanolamine (dioctadecanoyl, n-C18:0) + Diphosphate  (cytosol)
   Genes: fig_6666666_879901_peg_1505

75. 2-acyl-glycerophospho-glycerol acyltransferase (n-C18:0)
   2-Acyl-sn-glycero-3-phosphoglycerol (n-C18:0) + ATP + Octadecanoate (n-C18:0) => AMP + Phosphatidylglycerol (dioctadecanoyl, n-C18:0) + Diphosphate  (cytosol)
   Genes: fig_6666666_879901_peg_1505

76. Acyl-(acyl carrier protein):phosphate acyltransferase (C18:1)
   H+ + Cis-octadec-11-enoyl-[acyl-carrier protein] (n-C18:1) + Phosphate => Acyl carrier protein + Octadecanoyl-phosphate (n-C18:1)  (cytosol)
   Genes: fig_6666666_879901_peg_1974 or (fig_6666666_879901_peg_1974 and fig_6666666_879901_peg_1977)

77. Acyl-phosphate:glycerol-3-phosphate acyltransferase (C18:1)
   Glycerol 3-phosphate + Octadecanoyl-phosphate (n-C18:1) => 1-octadec-11-enoyl-sn-glycerol 3-phosphate + H+ + Phosphate  (cytosol)
   Genes: fig_6666666_879901_peg_1826

78. 1-octadec-7-enoyl-sn-glycerol 3-phosphate O-acyltransferase (n-C18:1), EC 2.3.1.51
   1-octadec-11-enoyl-sn-glycerol 3-phosphate + Cis-octadec-11-enoyl-[acyl-carrier protein] (n-C18:1) => Acyl carrier protein + 1,2-dioctadec-11-enoyl-sn-glycerol 3-phosphate  (cytosol)
   Genes: fig_6666666_879901_peg_604

79. CDP-diacylglycerol synthetase (n-C18:1), EC 2.7.7.41
   CTP + H+ + 1,2-dioctadec-11-enoyl-sn-glycerol 3-phosphate => CDP-1,2-dioctadec-11-enoylglycerol + Diphosphate  (cytosol)
   Genes: fig_6666666_879901_peg_1734

80. Phosphatidylglycerol synthase (n-C18:1), EC 2.7.8.5
   CDP-1,2-dioctadec-11-enoylglycerol + Glycerol 3-phosphate => CMP + H+ + Phosphatidylglycerophosphate (dioctadec-11-enoyl, n-C18:1)  (cytosol)
   Genes: fig_6666666_879901_peg_3979 or fig_6666666_879901_peg_952

81. Phosphatidylglycerol phosphate phosphatase (n-C18:1), EC 3.1.3.27
   H2O + Phosphatidylglycerophosphate (dioctadec-11-enoyl, n-C18:1) => Phosphatidylglycerol (dioctadec-11-enoyl, n-C18:1) + Phosphate  (cytosol)
   Genes: fig_6666666_879901_peg_2758

82. Phosphatidylserine syntase (n-C18:1), EC 2.7.8.8
   CDP-1,2-dioctadec-11-enoylglycerol + L-Serine => CMP + H+ + Phosphatidylserine (dioctadec-11-enoyl, n-C18:1)  (cytosol)
   Genes: fig_6666666_879901_peg_2944

83. Phosphatidylserine decarboxylase (n-C18:1), EC 4.1.1.65
   H+ + Phosphatidylserine (dioctadec-11-enoyl, n-C18:1) => CO2 + Phosphatidylethanolamine (dioctadec-11-enoyl, n-C18:1)  (cytosol)
   Genes: fig_6666666_879901_peg_2932

84. Phosphatidate phosphatase (n-C18:1)
   H2O + 1,2-dioctadec-11-enoyl-sn-glycerol 3-phosphate => 1,2-Diacyl-sn-glycerol (dioctadec-11-enoyl, n-C18:1) + Phosphate  (cytosol)

85. Diacylglycerol kinase (n-C18:1)
   1,2-Diacyl-sn-glycerol (dioctadec-11-enoyl, n-C18:1) + ATP => ADP + H+ + 1,2-dioctadec-11-enoyl-sn-glycerol 3-phosphate  (cytosol)
   Genes: fig_6666666_879901_peg_3297 or fig_6666666_879901_peg_461

86. Acylphosphatase (C18:1)
   H2O + Octadecanoyl-phosphate (n-C18:1) => 2 H+ + Octadecenoate (n-C18:1) + Phosphate  (cytosol)
   Genes: fig_6666666_879901_peg_163

87. 2-acyl-glycerophospho-ethanolamine acyltransferase (n-C18:1)
   2-Acyl-sn-glycero-3-phosphoethanolamine (n-C18:1) + ATP + Octadecenoate (n-C18:1) => AMP + Phosphatidylethanolamine (dioctadec-11-enoyl, n-C18:1) + Diphosphate  (cytosol)
   Genes: fig_6666666_879901_peg_1505

88. 2-acyl-glycerophospho-glycerol acyltransferase (n-C18:1)
   2-Acyl-sn-glycero-3-phosphoglycerol (n-C18:1) + ATP + Octadecenoate (n-C18:1) => AMP + Phosphatidylglycerol (dioctadec-11-enoyl, n-C18:1) + Diphosphate  (cytosol)
   Genes: fig_6666666_879901_peg_1505

89. Diacylglycerol kinase (n-C16:0), EC 2.7.1.107
   1,2-Diacyl-sn-glycerol (dihexadecanoyl, n-C16:0) + ATP => ADP + H+ + 1,2-dihexadecanoyl-sn-glycerol 3-phosphate  (cytosol)
   Genes: fig_6666666_879901_peg_3297 or fig_6666666_879901_peg_461

90. Glycerophosphodiester phosphodiesterase (Glycerophosphocholine), EC 3.1.4.46
   Sn-Glycero-3-phosphocholine + H2O => Choline + Glycerol 3-phosphate + H+  (cytosol)
   Genes: fig_6666666_879901_peg_3755 or fig_6666666_879901_peg_390 or fig_6666666_879901_peg_800

91. Glycerol-3-phosphate acyltransferase (C12:0), EC 2.3.1.15
   Dodecanoyl-ACP (n-C12:0ACP) + Glycerol 3-phosphate => 1-dodecanoyl-sn-glycerol 3-phosphate + Acyl carrier protein  (cytosol)
   Genes: fig_6666666_879901_peg_1977 or fig_6666666_879901_peg_2778

Subsystem: Glycerophospholipid metabolism